Cecum.out.p_ctg.gfa.seq.fa.len.circular.fa.009 (ParkinsonLab/ChickenGIT_modeling): PWY-8425
Organism: an organism or community that the file does not name
9 reactions and 1 gene.

reaction | equation | compartment | EC | gene rule | PMID
rxn06038_c0: (3R)-3-Hydroxyacyl-CoA:NADP+ oxidoreductase | NADP + (R)-3-Hydroxyacyl-CoA <-> H+ + NADPH + 3-Oxoacyl-CoA | cytosol | 1.1.1.36 | Cecum_out_p_ctg_gfa_seq_fa_len_circular__482071_481331 | -
rxn11381_c0: 3_Hydroxybutyryl_CoA_reductase | NAD + M_3_Hydroxybutyryl_CoA <-> 2 H+ + NADH + Acetoacetyl-CoA | cytosol | 1.1.1.36 | Cecum_out_p_ctg_gfa_seq_fa_len_circular__482071_481331 | -
rxn01453_c0: (R)-3-Hydroxybutanoyl-CoA:NADP+ oxidoreductase | H+ + NADPH + Acetoacetyl-CoA -> NADP + (R)-3-Hydroxybutanoyl-CoA | cytosol | 1.1.1.36 | Cecum_out_p_ctg_gfa_seq_fa_len_circular__482071_481331 | -
rxn03861_c0: (S)-3-Hydroxybutanoyl-CoA:NADP+ oxidoreductase | 2 H+ + NADPH + Acetoacetyl-CoA -> NADP + 3-Hydroxybutanoyl-CoA | cytosol | 1.1.1.36 | Cecum_out_p_ctg_gfa_seq_fa_len_circular__482071_481331 | -
rxn12767_c0: (3R)-3-Hydroxyacyl-CoA:NADP+ oxidoreductase | H+ + NADPH + 3-Oxodecanoyl-CoA <-> NADP + (R)-Hydroxydecanoyl-CoA | cytosol | 1.1.1.36 | Cecum_out_p_ctg_gfa_seq_fa_len_circular__482071_481331 | -
rxn12768_c0: (R)-Hydroxyacyl-CoA:NADP oxidoreductase | H+ + NADPH + 3-Oxododecanoyl-CoA <-> NADP + (R)-3-Hydroxydodecanoyl-CoA | cytosol | 1.1.1.36 | Cecum_out_p_ctg_gfa_seq_fa_len_circular__482071_481331 | -
rxn12769_c0: (3R)-3-Hydroxyacyl-CoA:NADP+ oxidoreductase | H+ + NADPH + 3-Oxotetradecanoyl-CoA <-> NADP + (R)-3-hydroxytetradecanoyl-coa | cytosol | 1.1.1.36 | Cecum_out_p_ctg_gfa_seq_fa_len_circular__482071_481331 | -
rxn12770_c0: (3R)-3-Hydroxyacyl-CoA:NADP+ oxidoreductase | H+ + NADPH + 3-Oxohexanoyl-CoA <-> NADP + (R)-Hydroxyhexanoyl-CoA | cytosol | 1.1.1.36 | Cecum_out_p_ctg_gfa_seq_fa_len_circular__482071_481331 | -
rxn12771_c0: (3R)-3-Hydroxyacyl-CoA:NADP+ oxidoreductase | H+ + NADPH + 3-Oxooctanoyl-CoA <-> NADP + (R)-Hydroxyoctanoyl-CoA | cytosol | 1.1.1.36 | Cecum_out_p_ctg_gfa_seq_fa_len_circular__482071_481331 | -